Cardiolipin Biosynthesis CL(20:4(5Z,8Z,11Z,14Z)/14:0/18:0/16:0) (SMP0672327)

Organism: Rattus norvegicus
Category: Metabolite Pathway / Metabolic
Propagated by homology from SMP0229202

Description
Cardiolipin (CL) is an important component of the inner mitochondrial membrane where it constitutes about 20% of the total lipid composition. It is essential for the optimal function of numerous enzymes that are involved in mitochondrial energy metabolism (Wikipedia). Cardiolipin biosynthesis occurs mainly in the mitochondria, but there also exists an alternative synthesis route for CDP-diacylglycerol that takes place in the endoplasmic reticulum. This second route may supplement this pathway. All membrane-localized enzymes are coloured dark green in the image. First, dihydroxyacetone phosphate (or glycerone phosphate) from glycolysis is used by the cytosolic enzyme glycerol-3-phosphate dehydrogenase [NAD(+)] to synthesize sn-glycerol 3-phosphate. Second, the mitochondrial outer membrane enzyme glycerol-3-phosphate acyltransferase esterifies an acyl-group to the sn-1 position of sn-glycerol 3-phosphate to form 1-acyl-sn-glycerol 3-phosphate (lysophosphatidic acid or LPA). Third, the enzyme 1-acyl-sn-glycerol-3-phosphate acyltransferase converts LPA into phosphatidic acid (PA or 1,2-diacyl-sn-glycerol 3-phosphate) by esterifying an acyl-group to the sn-2 position of the glycerol backbone. PA is then transferred to the inner mitochondrial membrane to continue cardiolipin synthesis. Fourth, magnesium-dependent phosphatidate cytidylyltransferase catalyzes the conversion of PA into CDP-diacylglycerol. Fifth, CDP-diacylglycerol--glycerol-3-phosphate 3-phosphatidyltransferase synthesizes phosphatidylglycerophosphate (PGP). Sixth, phosphatidylglycerophosphatase and protein-tyrosine phosphatase dephosphorylates PGP to form phosphatidylglycerol (PG). Last, cardiolipin synthase catalyzes the synthesis of cardiolipin by transferring a phosphatidyl group from a second CDP-diacylglycerol to PG. It requires a divalent metal cation cofactor.

References
PMID 15057822, PMID 22673903, PMID 15489334, PMID 15632090